One subsystem of L_lactis_3A (DriesClose/Validation-PaRMMoSaHN), a genome-scale metabolic model of an organism or community that the file does not name: 4 reactions and 1 gene.

- NAD + Isolithocholate ⇌ H+ + NADH + 3-Oxo-5beta-cholanate in the cytosol. 3beta-hydroxycholanate 3-dehydrogenase (NAD+) forming isoLCA (EC 1.1.1.357), encoded by EABAIN_04295.
- NADP + Isolithocholate ⇌ H+ + NADPH + 3-Oxo-5beta-cholanate in the cytosol. 3beta-hydroxycholanate 3-dehydrogenase (NADP+) forming isoLCA (EC 1.1.1.357), encoded by EABAIN_04295.
- NAD + 3beta,12alpha-dihydroxy-5beta-cholan-24-oate ⇌ H+ + NADH + (5beta,12alpha)-12-hydroxy-3-oxocholan-24-oate in the cytosol. 3beta-hydroxycholanate 3-dehydrogenase (NAD+) forming isoDCA (EC 1.1.1.357), encoded by EABAIN_04295.
- NADP + 3beta,12alpha-dihydroxy-5beta-cholan-24-oate ⇌ H+ + NADPH + (5beta,12alpha)-12-hydroxy-3-oxocholan-24-oate in the cytosol. 3beta-hydroxycholanate 3-dehydrogenase (NADP+) forming isoDCA (EC 1.1.1.357), encoded by EABAIN_04295.

Subsystem: brassinolide biosynthesis I